Generated by homology with MetaCyc database (JunGeng/Microbiota-D3): 1,3-propanediol biosynthesis (engineered)
Organism: Streptococcus gallolyticus subsp. gallolyticus DSM 16831
4 reactions and 6 genes.

reaction | equation | compartment | EC | gene rule | PMID
glucokinase;alpha-D-glucopyranose 6-kinase;ATP:D-glucose 6-phosphotransferase;hexokinase | ATP + D-Glucose -> ADP + D-glucose-6-phosphate + H+ | system | 2.7.1.1, 2.7.1.2 | FOC63_RS07100 or FOC63_RS05005 or WP_077497304.1 | -
phosphohexose isomerase;phosphoglucose isomerase;glucose-6-phosphate isomerase;Glucose-6-phosphate isomerase;glucose 6-phosphate isomerase | D-glucose-6-phosphate <-> beta-D-fructofuranose 6-phosphate | system | 5.3.1.9 | FOC63_RS03175 | -
6-phosphofructokinase;6-phosphofructose kinase | ATP + beta-D-fructofuranose 6-phosphate -> ADP + beta-D-fructose 1,6-bisphosphate + H+ | system | 2.7.1.11 | pfkA | -
fructose-bisphosphate aldolase;fructose-1,6-bisphosphate aldolase;D-fructose-1,6-bisphosphate D-glyceraldehyde-3-phosphate-lyase (glycerone-phosphate-forming);fructose bisphosphate aldolase;D-fructose 1,6-bisphosphate aldolase | beta-D-fructose 1,6-bisphosphate <-> glycerone phosphate + D-glyceraldehyde 3-phosphate | system | 4.1.2.13 | FOC63_RS05465 | -

Genes: FOC63_RS07100, FOC63_RS05005, WP_077497304.1, FOC63_RS05465, pfkA, FOC63_RS03175